Model Exported from COBRA Toolbox (hongzhonglu/yeast_GEM_multi_omics_analysis): Fructose and mannose metabolism
Organism: Saccharomyces cerevisiae S288C
5 reactions and 5 genes.

1. mannose-1-phosphate guanylyltransferase
   D-mannose 1-phosphate + GTP + H+ → diphosphate + GDP-alpha-D-mannose  (cytoplasm)
   Genes: PSA1 [YDL055C]

2. phosphomannomutase
   D-mannose 1-phosphate ⇌ D-mannose 6-phosphate  (cytoplasm)
   Genes: SEC53 [YFL045C]

3. mannose-6-phosphate isomerase
   D-mannose 6-phosphate ⇌ D-fructose 6-phosphate  (cytoplasm)
   Genes: PMI40 [YER003C]
   Note: alternative MetaNetX ID MNXR124423 (PR #220)

4. fructose-1-phosphate kinase
   ATP + D-fructose 1-phosphate → ADP + D-fructose 1,6-bisphosphate + H+  (cytoplasm)

5. D-glyceraldehyde kinase
   ATP + D-glyceraldehyde → ADP + glyceraldehyde 3-phosphate + H+  (cytoplasm)
   Genes: DAK1 [YML070W] or DAK2 [YFL053W]
   Note: New rxns from databases curation (PR #304)